Cardiolipin Biosynthesis CL(18:1(11Z)/18:0/18:1(11Z)/22:5(7Z,10Z,13Z,16Z,19Z)) (SMP0078703, PW079719)

Organism: Bos taurus
Category: Metabolic
Propagated by homology from PW029382

Summary:
Cardiolipin (CL) is an important component of the inner mitochondrial membrane where it constitutes about 20% of the total lipid composition. It is essential for the optimal function of numerous enzymes that are involved in mitochondrial energy metabolism. (Wikipedia) Cardiolipin biosynthesis occurs mainly in the mitochondria, but there also exists an alternative synthesis route for CDP-diacylglycerol that takes place in the endoplasmic reticulum. This second route may supplement this pathway. All membrane-localized enzymes are coloured dark green in the image. First, dihydroxyacetone phosphate (or glycerone phosphate) from glycolysis is used by the cytosolic enzyme glycerol-3-phosphate dehydrogenase [NAD(+)] to synthesize sn-glycerol 3-phosphate. Second, the mitochondrial outer membrane enzyme glycerol-3-phosphate acyltransferase esterifies an acyl-group to the sn-1 position of sn-glycerol 3-phosphate to form 1-acyl-sn-glycerol 3-phosphate (lysophosphatidic acid or LPA). Third, the enzyme 1-acyl-sn-glycerol-3-phosphate acyltransferase converts LPA into phosphatidic acid (PA or 1,2-diacyl-sn-glycerol 3-phosphate) by esterifying an acyl-group to the sn-2 position of the glycerol backbone. PA is then transferred to the inner mitochondrial membrane to continue cardiolipin synthesis. Fourth, magnesium-dependent phosphatidate cytidylyltransferase catalyzes the conversion of PA into CDP-diacylglycerol. Fifth, CDP-diacylglycerol--glycerol-3-phosphate 3-phosphatidyltransferase synthesizes phosphatidylglycerophosphate (PGP). Sixth, phosphatidylglycerophosphatase and protein-tyrosine phosphatase dephosphorylates PGP to form phosphatidylglycerol (PG). Last, cardiolipin synthase catalyzes the synthesis of cardiolipin by transferring a phosphatidyl group from a second CDP-diacylglycerol to PG. It requires a divalent metal cation cofactor.

Proteins:
Glycerol-3-phosphate dehydrogenase [NAD(+)], cytoplasmic (GPD1, Q5EA88); Phosphatidate cytidylyltransferase 2 (CDS2, A0JNC1); Dihydroxyacetone phosphate acyltransferase (GNPAT, A4IF87); CDP-diacylglycerol--glycerol-3-phosphate 3-phosphatidyltransferase, mitochondrial (PGS1, Q2KJ28); CRLS1 protein (CRLS1, A5PJS7); Protein tyrosine phosphatase, mitochondrial 1 (PTPMT1, Q2NKZ7); 1-acyl-sn-glycerol-3-phosphate acyltransferase delta (AGPAT4, Q5E9R2)

Metabolites:
CDP-DG(18:1(11Z)/18:0); CDP-DG(18:1(11Z)/22:5(7Z,10Z,13Z,16Z,19Z)); CL(18:1(11Z)/18:0/18:1(11Z)/22:5(7Z,10Z,13Z,16Z,19Z)); Coenzyme A; Cytidine monophosphate; Cytidine triphosphate; Dihydroxyacetone phosphate; Glycerol 3-phosphate; Hydrogen Ion; LPA(18:1(11Z)/0:0); NAD; NADH; PA(18:1(11Z)/18:0); PG(18:1(11Z)/18:0); PGP(18:1(11Z)/18:0); Phosphate; Pyrophosphate; Stearoyl-CoA; Water; cis-Vaccenoyl-CoA

Steps:
1. NADH + Dihydroxyacetone phosphate + Hydrogen Ion => NAD + Glycerol 3-phosphate; catalyst: Glycerol-3-phosphate dehydrogenase [NAD(+)], cytoplasmic (GPD1)
2. Glycerol 3-phosphate + cis-Vaccenoyl-CoA => Coenzyme A + LPA(18:1(11Z)/0:0); catalyst: Dihydroxyacetone phosphate acyltransferase (GNPAT)
3. Stearoyl-CoA + LPA(18:1(11Z)/0:0) => Coenzyme A + PA(18:1(11Z)/18:0); catalyst: 1-acyl-sn-glycerol-3-phosphate acyltransferase delta (AGPAT4)
4. Transport: PA(18:1(11Z)/18:0) [Mitochondrial Outer Membrane] => PA(18:1(11Z)/18:0) [Mitochondrial Inner Membrane]
5. Cytidine triphosphate + PA(18:1(11Z)/18:0) => CDP-DG(18:1(11Z)/18:0) + Pyrophosphate; catalyst: Phosphatidate cytidylyltransferase 2 (CDS2); EC 2.7.7.41
6. CDP-DG(18:1(11Z)/18:0) + Glycerol 3-phosphate => Cytidine monophosphate + PGP(18:1(11Z)/18:0); catalyst: CDP-diacylglycerol--glycerol-3-phosphate 3-phosphatidyltransferase, mitochondrial (PGS1); EC 2.7.8.5
7. Water + PGP(18:1(11Z)/18:0) => Phosphate + PG(18:1(11Z)/18:0); catalyst: Protein tyrosine phosphatase, mitochondrial 1 (PTPMT1)
8. CDP-DG(18:1(11Z)/22:5(7Z,10Z,13Z,16Z,19Z)) + PG(18:1(11Z)/18:0) => Cytidine monophosphate + CL(18:1(11Z)/18:0/18:1(11Z)/22:5(7Z,10Z,13Z,16Z,19Z)); catalyst: CRLS1 protein (CRLS1)

Linked pathways:
Glycolysis via Dihydroxyacetone phosphate

References:
PMID 22409430